Fatty acid oxidation in Escherichia sp. 1_1_43
Subsystem of AGORA 1.03 Escherichia sp. 1_1_43, a genome-scale metabolic model of Escherichia sp. 1_1_43. It holds 9 reactions and 3 genes.

- Acetyl-CoA + Butanoyl-CoA <=> 3-Oxohexanoyl-CoA + CoA in the cytosol. acetyl-CoA C-acyltransferase (butanoyl-CoA) (r) (EC 2.3.1.16, 2.3.1.9), encoded by 457400.3.peg.1909 or 457400.3.peg.1909 or 457400.3.peg.834.
- Acetyl-CoA + Hexanoyl-CoA (n-C6:0CoA) <=> 3-Oxooctanoyl-CoA + CoA in the cytosol. acetyl-CoA C-acyltransferase (hexanoyl-CoA) (r) (EC 2.3.1.9), encoded by 457400.3.peg.1909.
- Acetyl-CoA + Octanoyl-CoA (n-C8:0CoA) <=> 3-Oxodecanoyl-CoA + CoA in the cytosol. acetyl-CoA C-acyltransferase (octanoyl-CoA) (r) (EC 2.3.1.16, 2.3.1.9), encoded by 457400.3.peg.1909.
- Acetyl-CoA + Decanoyl-CoA (n-C10:0CoA) <=> 3-Oxododecanoyl-CoA + CoA in the cytosol. acetyl-CoA C-acyltransferase (decanoyl-CoA) (r) (EC 2.3.1.9), encoded by 457400.3.peg.1909.
- Acetyl-CoA + Dodecanoyl-CoA (n-C12:0CoA) <=> 3-Oxotetradecanoyl-CoA + CoA in the cytosol. acetyl-CoA C-acyltransferase (dodecanoyl-CoA) (r) (EC 2.3.1.16, 2.3.1.9), encoded by 457400.3.peg.1909.
- Acetyl-CoA + Tetradecanoyl-CoA (n-C14:0CoA) <=> 3-oxopalmitoyl-CoA(4-) + CoA in the cytosol. acetyl-CoA C-acyltransferase (tetradecanoyl-CoA) (r) (EC 2.3.1.155, 2.3.1.16, 2.3.1.9), encoded by 457400.3.peg.1909.
- gamma-butyrobetainyl-CoA + NAD+ <=> crotonobetainyl-CoA + H+ + NADH in the cytosol. Butyrobetainyl-CoA conversion to crotonobetainyl-CoA, no gene assigned.
- L-Carnitine + crotonobetainyl-CoA <=> L-Carnitinyl-CoA + crotonobetaine in the cytosol. crotonobetainyl-CoA: carnitine CoA transferase (EC 2.8.3.21), encoded by 457400.3.peg.117.
- gamma-butyrobetainyl-CoA + L-Carnitine <=> L-Carnitinyl-CoA + gamma-butyrobetaine in the cytosol. gamma-butyrobetainyl-CoA: carnitine CoA transferase (EC 2.8.3.21), no gene assigned.

Genes: 457400.3.peg.1909, 457400.3.peg.834, 457400.3.peg.117